Lactobacillus plantarum strain BLS41 (Tjmoutinho/Lactobacillus): Alanine, aspartate and glutamate metabolism
Organism: Lactiplantibacillus plantarum
14 reactions and 21 genes.
The model file names no subsystems; reactions are grouped by the subsystem or pathway that their identifiers have in BiGG, VMH, KEGG or MetaCyc, so a group may be only a fragment of its pathway.

reaction | equation | compartment | EC | gene rule | PMID
Succinate-semialdehyde:NADP+ oxidoreductase | H2O + NADP + 4-Oxobutanoate → NADPH + Succinate + 2 H+ | cytosol | 1.2.1.16, 1.2.1.79 | 1590_._468_._peg_._1515 | -
N-Acetyl-L-aspartate amidohydrolase | H2O + N-Acetyl-L-aspartate ⇌ Acetate + L-Aspartate | cytosol | 3.5.1.15 | 1590_._468_._peg_._1120 | -
L-aspartate:L-glutamine amido-ligase (AMP-forming) | H2O + ATP + L-Aspartate + L-Glutamine → PPi + AMP + L-Glutamate + 2 H+ + L-Asparagine | cytosol | 6.3.5.4 | 1590_._468_._peg_._1511 or 1590_._468_._peg_._2764 or 1590_._468_._peg_._3335 | -
L-Glutamate:ammonia ligase (ADP-forming) | ATP + NH3 + L-Glutamate → ADP + Phosphate + L-Glutamine + H+ | cytosol | 6.3.1.2 | 1590_._468_._peg_._205 | -
L-Glutamate:NADP+ oxidoreductase (deaminating) | H2O + NADP + L-Glutamate ⇌ NADPH + NH3 + 2-Oxoglutarate + H+ | cytosol | 1.4.1.3, 1.4.1.4 | 1590_._468_._peg_._2924 | -
L-Aspartate:2-oxoglutarate aminotransferase | 2-Oxoglutarate + L-Aspartate ⇌ L-Glutamate + Oxaloacetate | cytosol | 2.6.1.1 | 1590_._468_._peg_._1174 or 1590_._468_._peg_._1175 or 1590_._468_._peg_._2666 or 1590_._468_._peg_._3039 or 1590_._468_._peg_._344 or 1590_._468_._peg_._50 or 1590_._468_._peg_._52 | -
L-glutamate 1-carboxy-lyase (4-aminobutanoate-forming) | L-Glutamate + H+ → CO2 + GABA | cytosol | 4.1.1.15 | 1590_._468_._peg_._1737 | -
L-Asparagine amidohydrolase | H2O + L-Asparagine → NH3 + L-Aspartate | cytosol | 3.5.1.1, 3.5.1.38 | 1590_._468_._peg_._1220 | -
L-Aspartate:ammonia ligase (AMP-forming) | ATP + NH3 + L-Aspartate → PPi + AMP + 2 H+ + L-Asparagine | cytosol | 6.3.1.1, 6.3.5.4 | 1590_._468_._peg_._2744 | -
L-Citrulline:L-aspartate ligase (AMP-forming) | ATP + L-Aspartate + Citrulline ⇌ PPi + AMP + 2 H+ + L-Argininosuccinate | cytosol | 6.3.4.5 | 1590_._468_._peg_._2580 | -
2-(Nomega-L-arginino)succinate arginine-lyase (fumarate-forming) | L-Argininosuccinate ⇌ L-Arginine + Fumarate | cytosol | 4.3.2.1 | 1590_._468_._peg_._2581 | -
L-Aspartate ammonia-lyase | L-Aspartate ⇌ NH3 + Fumarate | cytosol | 3.5.1.38, 4.3.1.1 | 1590_._468_._peg_._1301 | -
Succinate-semialdehyde:NAD+ oxidoreductase | H2O + NAD + 4-Oxobutanoate → NADH + Succinate + 2 H+ | cytosol | 1.2.1.16, 1.2.1.24 | 1590_._468_._peg_._1515 | -
Carbon-dioxide:ammonia ligase (ADP-forming,carbamate-phosphorylating) | H2O + 2 ATP + CO2 + NH3 ⇌ 2 ADP + Phosphate + 3 H+ + Carbamoylphosphate | cytosol | 6.3.4.16, 6.3.4.16- | 1590_._468_._peg_._2389 | -

Genes: 1590_._468_._peg_._1515, 1590_._468_._peg_._1511, 1590_._468_._peg_._2764, 1590_._468_._peg_._3335, 1590_._468_._peg_._2581, 1590_._468_._peg_._1120, 1590_._468_._peg_._2744, 1590_._468_._peg_._205, 1590_._468_._peg_._2389, 1590_._468_._peg_._2924, 1590_._468_._peg_._1174, 1590_._468_._peg_._1175, 1590_._468_._peg_._2666, 1590_._468_._peg_._3039, 1590_._468_._peg_._344, 1590_._468_._peg_._50, 1590_._468_._peg_._52, 1590_._468_._peg_._1737, 1590_._468_._peg_._2580, 1590_._468_._peg_._1220, 1590_._468_._peg_._1301